Aromatic Compounds Degradation, Toluene Pathway in Staphylococcus haemolyticus JCSC1435
Subsystem of EMBL GEMs Staphylococcus haemolyticus JCSC1435, a genome-scale metabolic model of Staphylococcus haemolyticus JCSC1435. It holds 4 reactions and 2 genes.
The model file names no subsystems; reactions are grouped by the subsystem or pathway that their identifiers have in BiGG, VMH, KEGG or MetaCyc, so a group may be only a fragment of its pathway.

1. Catechol 2 3 dioxygenase (CAT23DOX), EC 1.13.11.2
   O2 + Catechol → 2-Hydroxymuconate semialdehyde  (cytosol)

2. 2 Hydroxymuconate semialdehyde (HMSD), EC 1.2.1.85
   H2O + NAD+ + 2-Hydroxymuconate semialdehyde → 3 H+ + NADH + 2-Hydroxymuconate  (cytosol)

3. 4 oxalocrotonate tautomerase (4OT), EC 5.3.2.6
   2-Hydroxymuconate ⇌ 4-oxalocrotonate  (cytosol)
   Genes: EQ029_RS07225 [WP_011275837_1]

4. 4 oxalocrotonate decarboxylase (4OD)
   H+ + 4-oxalocrotonate → CO2 + 2-Oxopent-4-enoate  (cytosol)
   Genes: trhA [WP_011275183_1]

Genes: trhA, EQ029_RS07225